Model Exported from COBRA Toolbox (yms-xjtu/gsmmv1): Lipopolysaccharide biosynthesis
Organism: an organism or community that the file does not name
9 reactions and 8 genes.

reaction | equation | compartment | EC | gene rule | PMID
(R)-3-Hydroxytetradecanoly-[acyl-carrier-protein]:UDP-N-acetyl-glucosamine 3-O-(3-hydroxytetradecanoyl)transferase | HMA + UDP-N-acetylglucosamine => ACP + UDP-3-O-(beta-hydroxymyristoyl)-N-acetylglucosamine | cytosol | 2.3.1.129 | TX73_RS15085 | -
UDP-3-O-[(3R)-3-hydroxymyristoyl]-N-acetylglucosamine amidohydrolase | H2O + UDP-3-O-(beta-hydroxymyristoyl)-N-acetylglucosamine => Acetate + UDP-3-O-(beta-hydroxymyristoyl)-D-glucosamine | cytosol | 3.5.1.108 | TX73_RS18250 | -
(3R)-3-hydroxymyristoyl-[acyl-carrier protein]:UDP-3-O-[(3R)-3-hydroxymyristoyl]-alpha-D-glucosamine N-acetyltransferase | HMA + UDP-3-O-(beta-hydroxymyristoyl)-D-glucosamine => H+ + ACP + UDP-2,3-bis(3-hydroxytetradecanoyl)glucosamine | cytosol | 2.3.1.191 | TX73_RS15095 | -
UDP-2,3-bis[(3R)-3-hydroxymyristoyl]-alpha-D-glucosamine 2,3-bis[(3R)-3-hydroxymyristoyl]-beta-D-glucosaminyl 1-phosphate phosphohydrolase | H2O + UDP-2,3-bis(3-hydroxytetradecanoyl)glucosamine => 2 H+ + UMP + Lipid X | cytosol | 3.6.1.54 | TX73_RS15080 | -
UDP-2,3-bis(3-hydroxytetradecanoyl)glucosamine:2,3-bis-(3-hydroxytetradecanoyl)-alpha-D-glucosaminyl-1-phosphate 2,3-bis(3-hydroxytetradecanoyl)-glucosaminyltransferase | UDP-2,3-bis(3-hydroxytetradecanoyl)glucosamine + Lipid X => UDP + Lipid A disaccharide | cytosol | 2.4.1.182 | TX73_RS15075 | -
ATP:2,3,2',3'-tetrakis(3-hydroxytetradecanoyl)-D-glucosaminyl-beta-D-1,6-glucosaminyl-alpha-phosphate 4-O'-phosphotransferase | ATP + Lipid A disaccharide => ADP + H+ + Lipid IV(A) | cytosol | 2.7.1.130 | TX73_RS05950 | -
CMP-3-deoxy-D-manno-oct-2-ulosonate:lipid IVA 3-deoxy-D-manno-oct-2-ulosonate transferase | CMP-KDO + Lipid IV(A) => CMP + H+ + KDO-lipid IV(A) | cytosol | 2.4.99.12 | TX73_RS05945 | -
CMP-3-deoxy-D-manno-oct-2-ulosonate:(KDO)-lipid IVA 3-deoxy-D-manno-oct-2-ulosonate transferase | CMP-KDO + KDO-lipid IV(A) => CMP + H+ + kdo2-lipid iva | cytosol | 2.4.99.13 | TX73_RS15085 | -
Endotoxin Synthesis (lauroyl transferase) | Dodecanoyl-ACP + kdo2-lipid iva => ACP + Lauroyl-KDO2-lipid IV(A) | cytosol | 2.3.1.241 | TX73_RS10395 | -